Glutathione metabolism in Neisseria meningitidis serogroup B / serotype 15 (strain H44/76)
Subsystem of Path2Models BMID000000142362, a genome-scale metabolic model of Neisseria meningitidis serogroup B / serotype 15 (strain H44/76). It holds 14 reactions and 10 genes.
The model assigns no subsystems; reactions are grouped by the KEGG pathway of their KEGG reaction, so a group may be only a fragment of its pathway. Arrows are two-way because the pipeline did not curate directions.

reaction | equation | compartment | EC | gene rule | PMID
6-phospho-D-gluconate:NADP+ 2-oxidoreductase (decarboxylating) | CO(2) + D-ribulose 5-phosphate(2-) + NADPH <-> 6-phosphonatooxy-D-gluconate + NADP(+) | intracellular | 1.1.1.-, 1.1.1.44 | NMBH4476_0016 | -
D-glucose-6-phosphate:NADP+ 1-oxidoreductase | H(+) + 6-O-phosphono-D-glucono-1,5-lactone + NADPH <-> NADP(+) + beta-D-glucose 6-phosphate(2-) | intracellular | 1.1.1.49 | NMBH4476_0826 | -
Isocitrate:NADP+ oxidoreductase (decarboxylating) | CO(2) + 2-oxoglutarate + NADPH <-> NADP(+) + isocitrate(3-) | intracellular | 1.1.1.42 | NMBH4476_1251 | -
S-adenosylmethioninamine:spermidine 3-aminopropyltransferase | H(+) + 5'-S-methyl-5'-thioadenosine + spermine(4+) <-> spermidine(3+) + S-adenosylmethioninaminium | intracellular | 2.5.1.16, 2.5.1.22 | NMBH4476_1310 | -
S-adenosylmethioninamine:putrescine 3-aminopropyltransferase | H(+) + spermidine(3+) + 5'-S-methyl-5'-thioadenosine <-> putrescine + S-adenosylmethioninaminium | intracellular | 2.5.1.16 | NMBH4476_1310 | -
S-adenosylmethioninamine:cadaverine 3-aminopropyltransferase | H(+) + 5'-S-methyl-5'-thioadenosine + aminopropylcadaverine <-> S-adenosylmethioninaminium + cadaverine | intracellular | 2.5.1.16 | NMBH4476_1310 | -
(5-Glutamyl)-peptide:amino-acid 5-glutamyltransferase | H2O + R-S-Glutathione <-> H(+) + R-S-Cysteinylglycine + L-glutamate | intracellular | 2.3.2.2 | NMBH4476_1114 | -
R04951 | H2O + R-S-Cysteinylglycine <-> S-alkyl-L-cysteine + glycine | intracellular | 3.4.11.1, 3.4.11.2, 3.4.11.23, 3.4.13.- | NMBH4476_0804 or NMBH4476_0662 | -
gamma-L-glutamyl-L-cysteine:glycine ligase (ADP-forming) | H(+) + glutathione + ADP + phosphate <-> glycine + ATP + L-gamma-glutamyl-L-cysteinate(1-) | intracellular | 6.3.2.3 | NMBH4476_0672 | -
L-glutamate:L-cysteine gamma-ligase (ADP-forming) | H(+) + L-gamma-glutamyl-L-cysteinate(1-) + ADP + phosphate <-> ATP + L-cysteine zwitterion + L-glutamate | intracellular | 6.3.2.2 | NMBH4476_1132 | -
L-cysteinylglycine dipeptidase | H2O + L-cysteinylglycine <-> glycine + L-cysteine zwitterion | intracellular | 3.4.11.1, 3.4.11.2, 3.4.11.23, 3.4.13.-, 3.4.13.18, 3.4.13.3 | NMBH4476_0804 or NMBH4476_0662 | -
glutathione gamma-glutamylaminopeptidase | H2O + glutathione <-> L-cysteinylglycine + L-glutamate | intracellular | 2.3.2.2, 3.4.11.4, 3.4.19.13 | NMBH4476_1114 | -
glutathione:L-amino-acid 5-glutamyltransferase | H(+) + an L-amino acid + glutathione <-> 5-L-glutamyl amino acid + L-cysteinylglycine | intracellular | 2.3.2.2 | NMBH4476_1114 | -
glutathione:hydrogen-peroxide oxidoreductase | hydrogen peroxide + 2 glutathione <-> glutathione disulfide(2-) + 2 H2O | intracellular | 1.11.1.9 | NMBH4476_0605 | -

Genes: NMBH4476_0016, NMBH4476_0826, NMBH4476_1310, NMBH4476_0804, NMBH4476_0662, NMBH4476_1114, NMBH4476_0605, NMBH4476_1251, NMBH4476_0672, NMBH4476_1132